One subsystem of AGORA2 Klebsiella pneumoniae G5 2, a genome-scale metabolic model of Klebsiella pneumoniae G5 2, version 2.01: 29 reactions and 22 genes.
Reactions are grouped by the subsystem they have in other AGORA2 strains.

1. ATP synthase (four protons for one ATP), periplasmatic
   ADP [cytoplasm] + 4 H+ [periplasm] + phosphate [cytoplasm] → ATP [cytoplasm] + H2O [cytoplasm] + 3 H+ [cytoplasm]

2. cytochrome oxidase bd (ubiquinol-8: 2 protons), periplasmatic
   2 H+ [cytoplasm] + 0.5 O2 [cytoplasm] + Ubiquinol-8 [cytoplasm] → H2O [cytoplasm] + 2 H+ [periplasm] + Ubiquinone-8 [cytoplasm]

3. formate dehydrogenase (quinone-8: 2 protons), periplasmatic
   Formate [cytoplasm] + 3 H+ [cytoplasm] + Ubiquinone-8 [cytoplasm] → CO2 [cytoplasm] + 2 H+ [periplasm] + Ubiquinol-8 [cytoplasm]

4. FMNH2-dependent monooxygenase, EC 1.14.14.5
   Reduced FMN + Isethionic acid + O2 → FMN + glycolaldehyde + H2O + H+ + Sulfite  (cytoplasm)
   Genes: WP_002898293.1 or WP_021440649.1 or WP_032423940.1 or K689_RS0117380 or K689_RS0114630 or K689_RS0115000

5. FMNH2-dependent monooxygenase (methanesulfonate), EC 1.14.14.34, 1.14.14.5, 1.14.14.
   Reduced FMN + methanesulfonate + O2 → formaldehyde + FMN + H2O + H+ + Sulfite  (cytoplasm)
   Genes: K689_RS0117380 or K689_RS0114630 or K689_RS0115000 or WP_002898293.1 or WP_021440649.1 or WP_032423940.1

6. FMNH2-dependent monooxygenase (ethanesulfonate)
   ethanesulfonate + Reduced FMN + O2 → Acetaldehyde + FMN + H2O + H+ + Sulfite  (cytoplasm)
   Genes: WP_021440649.1 or WP_032423940.1 or WP_002898293.1 or K689_RS0114630 or K689_RS0115000 or K689_RS0117380

7. FMNH2-dependent monooxygenase (butanesulfonate), EC 1.14.14.5
   butanesulfonate + Reduced FMN + O2 → Butanal + FMN + H2O + H+ + Sulfite  (cytoplasm)
   Genes: K689_RS0117380 or K689_RS0114630 or K689_RS0115000 or WP_002898293.1 or WP_021440649.1 or WP_032423940.1

8. FMN-dependent monooxygenase (hexanesulfonate)
   Reduced FMN + hexanesulfonate + O2 → FMN + H2O + H+ + hexanal + Sulfite  (cytoplasm)
   Genes: K689_RS0117380 or K689_RS0114630 or K689_RS0115000 or WP_002898293.1 or WP_021440649.1 or WP_032423940.1

9. FMNH2-dependent monooxygenase (sulfoacetate)
   Reduced FMN + O2 + sulfoacetate → FMN + glyoxylate + H2O + H+ + Sulfite  (cytoplasm)
   Genes: WP_002898293.1 or WP_021440649.1 or WP_032423940.1 or K689_RS0117380 or K689_RS0114630 or K689_RS0115000

10. Fe2 NAD oxidoreductase
   2 Fe2+ + H+ + NAD+ ⇌ 2 Fe3+ + NADH  (cytoplasm)
   Genes: K689_RS0110365

11. flavin reductase (NAD), EC 1.5.1.36, 1.5.1.41
   H+ + NADH + Riboflavin → NAD+ + Reduced riboflavin  (cytoplasm)
   Genes: K689_RS0107005

12. frdo, EC 1.18.1.2
   Reduced ferredoxin + NADP+ → Oxidized ferredoxin + H+ + NADPH  (cytoplasm)
   Genes: WP_004173895.1 or K689_RS0123395 or WP_004183612.1

13. hydrogenase (ubiquinone-8: 2 protons), periplasmatic
   Hydrogen [cytoplasm] + 2 H+ [cytoplasm] + Ubiquinone-8 [cytoplasm] → 2 H+ [periplasm] + Ubiquinol-8 [cytoplasm]

14. NADH dehydrogenase (ubiquinone-8 ), EC 1.6.5.3
   H+ + NADH + Ubiquinone-8 → NAD+ + Ubiquinol-8  (cytoplasm)
   Genes: K689_RS0109015 or WP_002900778.1

15. NADH dehydrogenase (ubiquinone-8 & 3.5 protons), periplasmatic
   4.5 H+ [cytoplasm] + NADH [cytoplasm] + Ubiquinone-8 [cytoplasm] → 3.5 H+ [periplasm] + NAD+ [cytoplasm] + Ubiquinol-8 [cytoplasm]

16. Nitrate reductase (Ubiquinol-8), periplasmatic
   2 H+ [cytoplasm] + Nitrate [cytoplasm] + Ubiquinol-8 [cytoplasm] → H2O [cytoplasm] + 2 H+ [periplasm] + Nitrite [cytoplasm] + Ubiquinone-8 [cytoplasm]

17. nitrite Reductase (NADH), EC 1.7.1.15
   5 H+ + 3 NADH + Nitrite → 2 H2O + 3 NAD+ + Ammonium  (cytoplasm)
   Genes: K689_RS0107565 and (K689_RS0115305 or K689_RS0107560) and K689_RS0115310

18. Nitrite reductase (NADP), EC 1.7.1.4
   5 H+ + 3 NADPH + Nitrite → 2 H2O + 3 NADP+ + Ammonium  (cytoplasm)
   Genes: K689_RS0115305 or K689_RS0107560 or K689_RS0115310

19. sn-glycerol 3-phosphate:quinone oxidoreductase
   Glycerol 3-phosphate + Chinone ⇌ Dihydroxyacetone phosphate + Hydroquinone  (cytoplasm)
   Genes: WP_038806718.1 or WP_002920554.1

20. cytochrome oxidase bd (menaquinol-8: 2 protons), periplasmatic
   2 H+ [cytoplasm] + Menaquinol 8 [cytoplasm] + 0.5 O2 [cytoplasm] → H2O [cytoplasm] + 2 H+ [periplasm] + Menaquinone 8 [cytoplasm]

21. NADH dehydrogenase (menaquinone-8 & 0 protons), EC 1.6.5.3
   H+ + Menaquinone 8 + NADH → Menaquinol 8 + NAD+  (cytoplasm)
   Genes: WP_002900778.1 or K689_RS0109015

22. Dimethyl sulfoxide reductase (Menaquinol 8), EC 1.8.5.3
   Dimethyl sulfoxide + Menaquinol 8 → Dimethyl sulfide + H2O + Menaquinone 8  (cytoplasm)
   Genes: (K689_RS0117175 or K689_RS0117180) and K689_RS0117165 and unknown gene

23. NADH dehydrogenase (menaquinone-8 & 2 protons), periplasmatic
   3 H+ [cytoplasm] + Menaquinone 8 [cytoplasm] + NADH [cytoplasm] → 2 H+ [periplasm] + Menaquinol 8 [cytoplasm] + NAD+ [cytoplasm]

24. Nitrate reductase (Menaquinol-8), periplasmatic
   2 H+ [cytoplasm] + Menaquinol 8 [cytoplasm] + Nitrate [cytoplasm] → H2O [cytoplasm] + 2 H+ [periplasm] + Menaquinone 8 [cytoplasm] + Nitrite [cytoplasm]

25. Trimethylamine N-oxide reductase (menaquinol 8), EC 1.6.6.9
   H+ + Menaquinol 8 + Trimethylamine N-oxide → H2O + Menaquinone 8 + trimethylamine  (cytoplasm)
   Genes: unknown gene and K689_RS0117165 and (K689_RS0117180 or K689_RS0117175)

26. Dimethyl sulfoxide reductase (Demethylmenaquinol 8), EC 1.8.5.3
   2-Demethylmenaquinol 8 + Dimethyl sulfoxide → 2-Demethylmenaquinone 8 + Dimethyl sulfide + H2O  (cytoplasm)
   Genes: K689_RS0117165 and unknown gene and (K689_RS0117175 or K689_RS0117180)

27. NADH dehydrogenase (demethylmenaquinone-8 & 2.8 protons), periplasmatic
   2-Demethylmenaquinone 8 [cytoplasm] + 3.8 H+ [cytoplasm] + NADH [cytoplasm] → 2-Demethylmenaquinol 8 [cytoplasm] + 2.8 H+ [periplasm] + NAD+ [cytoplasm]

28. Trimethylamine N-oxide reductase (demethylmenaquinol 8), EC 1.6.6.9
   2-Demethylmenaquinol 8 + H+ + Trimethylamine N-oxide → 2-Demethylmenaquinone 8 + H2O + trimethylamine  (cytoplasm)
   Genes: (K689_RS0117175 or K689_RS0117180) and K689_RS0117165 and unknown gene

29. NADH dehydrogenase (demethylmenaquinone-8 & 0 protons), EC 1.6.5.3
   2-Demethylmenaquinone 8 + H+ + NADH → 2-Demethylmenaquinol 8 + NAD+  (cytoplasm)
   Genes: K689_RS0109015 or WP_002900778.1

Genes: K689_RS0117175, K689_RS0117180, K689_RS0117165, WP_002898293.1, WP_021440649.1, WP_032423940.1, K689_RS0117380, K689_RS0114630, K689_RS0115000, K689_RS0110365, K689_RS0107005, WP_004173895.1, K689_RS0123395, WP_004183612.1, WP_002900778.1, K689_RS0109015, K689_RS0107565, K689_RS0115305, K689_RS0107560, K689_RS0115310, WP_038806718.1, WP_002920554.1

Subsystem: Respiration